Lysine metabolism in Escherichia coli MP021552 8
Subsystem of AGORA2 Escherichia coli MP021552 8, a genome-scale metabolic model of Escherichia coli MP021552 8, version 2.01. It holds 21 reactions and 24 genes.

1. Lysine biosynthesis AAA pathway 2/AcetylCoA to Lysine (ACCOALYS2)
   N2-Acetyl-L-aminoadipyl-delta-phosphate + Nicotinamide adenine dinucleotide phosphate - reduced → N2-Acetyl-L-aminoadipate semialdehyde + Nicotinamide adenine dinucleotide phosphate + hydrogenphosphate  (cytosol)
   Genes: ECMP0215528_RS19265 or WP_000799956.1 or WP_001374335.1
   MetaNetX MNXR22677

2. N2-(D-1-carboxylethyl)-L-lysine:NADP+ oxidoreductase (L-lysine-forming) (CELYSOR)
   Water + Lysopine + Nicotinamide adenine dinucleotide phosphate ⇌ proton + L-lysine + Nicotinamide adenine dinucleotide phosphate - reduced + Pyruvate  (cytosol)
   Genes: WP_001295331.1 or ECMP0215528_RS02175

3. Lysine 2,3-aminomutase (EC 5.4.3.2) (LYSAM)
   L-lysine ⇌ (3S)-3,6-Diaminohexanoate  (cytosol)
   Genes: ECMP0215528_RS23635
   MetaNetX MNXR3345

4. lysine decarboxylase (LYSDC), EC 4.1.1.18
   proton + L-lysine → 1,5-Diaminopentane + Carbon dioxide  (cytosol)
   Genes: (WP_001295380.1 or WP_000978647.1) or ECMP0215528_RS23555 or ECMP0215528_RS01200
   MetaNetX MNXR3346

5. Cadaverine aminotranferase (DAPAT)
   1,5-Diaminopentane + 2-Oxoglutarate → L-glutamate + Water + proton + Piperideine  (cytosol)

6. 5-aminopentanoate:2-oxoglutarate aminotransferase (APTNAT), EC 2.6.1.48
   5-Aminopentanoate + 2-Oxoglutarate ⇌ L-glutamate + 5-Oxopentanoate  (cytosol)
   MetaNetX MNXR30727

7. succinyldiaminopimelate transaminase (SDPTA), EC 2.6.1.17
   2-Oxoglutarate + N-Succinyl-LL-2,6-diaminoheptanedioate ⇌ L-glutamate + N-Succinyl-2-L-amino-6-oxoheptanedioate  (cytosol)
   Genes: 1116133.3.3825_8.peg
   MetaNetX MNXR32377

8. glutarate-semialdehyde:NAD+ oxidoreductase (OXPTNDH), EC 1.2.1.20
   Water + Nicotinamide adenine dinucleotide + 5-Oxopentanoate ⇌ Glutarate + 2 proton + Nicotinamide adenine dinucleotide - reduced  (cytosol)
   MetaNetX MNXR4009

9. glutaryl-CoA synthetase (GLCOAS), EC 6.2.1.6
   ATP + Coenzyme A + Glutarate → ADP + glutaryl-CoA(5-) + hydrogenphosphate  (cytosol)

10. Piperideine dehydrogenase (PPRDNDH), EC 1.5.1
   2 Water + Nicotinamide adenine dinucleotide + Piperideine → 5-Aminopentanoate + proton + Nicotinamide adenine dinucleotide - reduced  (cytosol)

11. Lysine racemase (LYSR)
   L-lysine ⇌ D-lysine  (cytosol)
   Genes: ECMP0215528_RS13580 or ECMP0215528_RS21615

12. D-2,6-Diaminohexanoic acid 5,6-aminomutase (DAHAM)
   D-lysine ⇌ 2,5-Diaminohexanoate  (cytosol)
   Genes: WP_000045304.1

13. 4-hydroxy-tetrahydrodipicolinate synthase (4HTHDS)
   L-Aspartate 4-semialdehyde + Pyruvate ⇌ 4-hydroxy-tetrahydrodipicolinate + Water + proton  (cytosol)
   Genes: 1116133.3.2860.peg

14. 4-hydroxy-tetrahydrodipicolinate reductase (4HTHDR)
   4-hydroxy-tetrahydrodipicolinate + proton + Nicotinamide adenine dinucleotide - reduced ⇌ Water + Nicotinamide adenine dinucleotide + 2,3,4,5-Tetrahydrodipicolinate  (cytosol)
   Genes: 1116133.3.84.peg

15. tetrahydrodipicolinate succinylase (THDPS), EC 2.3.1.117
   Water + Succinyl-CoA + 2,3,4,5-Tetrahydrodipicolinate → Coenzyme A + N-Succinyl-2-L-amino-6-oxoheptanedioate  (cytosol)
   Genes: 1116133.3.233.peg
   MetaNetX MNXR5036

16. N-acetyl-L,L-diaminopimelate deacetylase (DAPDA), EC 3.5.1.47
   Water + N6-Acetyl-LL-2,6-diaminoheptanedioate ⇌ LL-2,6-Diaminoheptanedioate + Acetate  (cytosol)
   Genes: 1116133.3.4342_17.peg
   MetaNetX MNXR6536

17. diaminopimelate epimerase (DAPE), EC 5.1.1.7
   LL-2,6-Diaminoheptanedioate ⇌ meso-2,6-Diaminoheptanedioate  (cytosol)
   Genes: ECMP0215528_RS21435 or WP_001160654.1
   MetaNetX MNXR1432

18. diaminopimelate decarboxylase (DAPDC), EC 4.1.1.20
   meso-2,6-Diaminoheptanedioate + proton → Carbon dioxide + L-lysine  (cytosol)
   Genes: 1116133.3.2488_21.peg or 1116133.3.4356_22.peg
   MetaNetX MNXR1430

19. HMR 6975 (HMR_6975), EC 2.1.1.43
   S-Adenosyl-L-methionine + Peptidyl-L-lysine → Protein N6-Methyl-L-Lysine + S-Adenosyl-L-homocysteine  (cytosol)
   Genes: ECMP0215528_RS12780
   Rhea 51739; KEGG R03875

20. S-Adenosyl-L-Methionine:Cytochrome-C-L-Lysine N6-Methyltransferase (HMR_6976), EC 2.1.1.43
   Protein N6-Methyl-L-Lysine + S-Adenosyl-L-methionine → Protein N6,N6-dimethyl-L-lysine + S-Adenosyl-L-homocysteine  (cytosol)
   Genes: ECMP0215528_RS12780
   Rhea 54199; KEGG R04866

21. succinyl-diaminopimelate desuccinylase (SDPDS), EC 3.5.1.18
   Water + N-Succinyl-LL-2,6-diaminoheptanedioate → LL-2,6-Diaminoheptanedioate + Succinate  (cytosol)
   Genes: 1116133.3.2851.peg
   MetaNetX MNXR4792

Genes: 1116133.3.84.peg, 1116133.3.2860.peg, ECMP0215528_RS19265, WP_000799956.1, WP_001374335.1, WP_001295331.1, ECMP0215528_RS02175, WP_000045304.1, 1116133.3.4342_17.peg, 1116133.3.2488_21.peg, 1116133.3.4356_22.peg, ECMP0215528_RS21435, WP_001160654.1, ECMP0215528_RS12780, ECMP0215528_RS23635, WP_001295380.1, WP_000978647.1, ECMP0215528_RS23555, ECMP0215528_RS01200, ECMP0215528_RS13580, ECMP0215528_RS21615, 1116133.3.2851.peg, 1116133.3.3825_8.peg, 1116133.3.233.peg